Model Exported from COBRA Toolbox (hardikdodia/Bioprocess_development_DFBA): Oxidative Phosphorylation
Organism: an organism or community that the file does not name
50 reactions and 95 genes.

1. ATP synthase (four protons for one ATP) (periplasm) (ATPS4rpp), EC 3.6.3.14
   ADP [cytoplasm] + Phosphate [cytoplasm] + 4 H+ [periplasm] ⇌ ATP [cytoplasm] + H2O [cytoplasm] + 3 H+ [cytoplasm]
   Genes: (ECD_03620 and ECD_03621 and ECD_03622 and ECD_03615 and ECD_03616 and ECD_03617 and ECD_03618 and ECD_03619 and ECD_03623) or (ECD_03620 and ECD_03621 and ECD_03622 and ECD_03615 and ECD_03616 and ECD_03617 and ECD_03618 and ECD_03619)

2. Gamma-butyrobetainyl-CoA: carnitine CoA transferase (CRNBTCT), EC 2.8.3.21
   Gamma-butyrobetainyl-CoA + L-Carnitine ⇌ L-Carnitinyl-CoA + Gamma-butyrobetaine  (cytoplasm)
   Genes: caiB

3. Carnitine-CoA racemase (CRNCAR), EC 5.1.1
   L-Carnitinyl-CoA ⇌ D-carnitinyl-CoA  (cytoplasm)
   Genes: ECD_00040

4. Crotonobetainyl-CoA: carnitine CoA transferase (CRNCBCT), EC 2.8.3.21
   L-Carnitine + Crotonobetainyl-CoA ⇌ L-Carnitinyl-CoA + Crotonobetaine  (cytoplasm)
   Genes: caiB

5. Carnityl-CoA dehydratse (CRNCDH), EC 4.2.1.149
   L-Carnitinyl-CoA ⇌ H2O + Crotonobetainyl-CoA  (cytoplasm)
   Genes: ECD_00040

6. Crotonobetaine-CoA Ligase (CTBTCAL2)
   ATP + CoA + Crotonobetaine → ADP + Phosphate + Crotonobetainyl-CoA  (cytoplasm)
   Genes: ECD_00041

7. Carnitine-CoA Ligase (CRNCAL2)
   ATP + CoA + L-Carnitine → ADP + Phosphate + L-Carnitinyl-CoA  (cytoplasm)
   Genes: ECD_00041

8. D-Carnitine-CoA Ligase (CRNDCAL2)
   ATP + CoA + D-Carnitine → ADP + Phosphate + D-carnitinyl-CoA  (cytoplasm)
   Genes: ECD_00041

9. Cytochrome oxidase bd (ubiquinol-8: 2 protons) (periplasm) (CYTBDpp)
   Ubiquinol-8 [cytoplasm] + 2 H+ [cytoplasm] + 0.5 O2 [cytoplasm] → H2O [cytoplasm] + 2 H+ [periplasm] + Ubiquinone-8 [cytoplasm]
   Genes: (ECD_00981 and ECD_00982) or (ECD_00692 and ECD_00693)

10. Cytochrome oxidase bo3 (ubiquinol-8: 4 protons) (periplasm) (CYTBO3_4pp)
   Ubiquinol-8 [cytoplasm] + 4 H+ [cytoplasm] + 0.5 O2 [cytoplasm] → H2O [cytoplasm] + 4 H+ [periplasm] + Ubiquinone-8 [cytoplasm]
   Genes: ECD_00380 and ECD_00381 and ECD_00382 and ECD_00383

11. Formate dehydrogenase (quinone-8) (periplasm) (FDH4pp)
   2 H+ [cytoplasm] + Ubiquinone-8 [cytoplasm] + Formate [periplasm] → Ubiquinol-8 [cytoplasm] + H+ [periplasm] + CO2 [periplasm]
   Genes: (ECD_03777 and ECD_03778 and ECD_01432) or (ECD_01432 and ECD_01433 and ECD_01434)

12. Glycerol-3-phosphate dehydrogenase (ubiquinone-8) (G3PD5)
   Glycerol 3-phosphate + Ubiquinone-8 → Ubiquinol-8 + Dihydroxyacetone phosphate  (cytoplasm)
   Genes: (ECD_02167 and ECD_02168 and ECD_02169) or ECD_03277

13. Glucose dehydrogenase (ubiquinone-8 as acceptor) (periplasm) (GLCDpp)
   H2O [periplasm] + Ubiquinone-8 [cytoplasm] + D-Glucose [periplasm] → Ubiquinol-8 [cytoplasm] + H+ [periplasm] + D-Gluconate [periplasm]
   Genes: ECD_00123 or ECD_00804

14. Hydrogenase (ubiquinone-8: 2 protons) (periplasm) (HYD1pp)
   2 H+ [cytoplasm] + Ubiquinone-8 [cytoplasm] + Hydrogen [cytoplasm] → Ubiquinol-8 [cytoplasm] + 2 H+ [periplasm]
   Genes: (ECD_00975 and ECD_00976 and ECD_00977) or (ECD_02870 and ECD_02871 and ECD_02872 and ECD_02873) or (ECD_02569 and ECD_02570 and ECD_02571 and ECD_02572 and ECD_02573 and ECD_02574)

15. L-Lactate dehydrogenase (ubiquinone) (L_LACD2), EC 1.1.2.3
   Ubiquinone-8 + L-Lactate → Ubiquinol-8 + Pyruvate  (cytoplasm)
   Genes: ECD_03463 or (ECD_00262 and ECD_00263 and ECD_00264)

16. Pyruvate oxidase (POX)
   H2O + Pyruvate + Ubiquinone-8 → Ubiquinol-8 + CO2 + Acetate  (cytoplasm)
   Genes: ECD_00876

17. D-lactate dehydrogenase (LDH_D2)
   D-Lactate + Ubiquinone-8 → Ubiquinol-8 + Pyruvate  (cytoplasm)
   Genes: ECD_02063

18. NADH dehydrogenase (ubiquinone-8 & 3 protons) (periplasm) (NADH16pp), EC 1.6.5.3
   4 H+ [cytoplasm] + NADH [cytoplasm] + Ubiquinone-8 [cytoplasm] → Ubiquinol-8 [cytoplasm] + NAD+ [cytoplasm] + 3 H+ [periplasm]
   Genes: ECD_02201 and ECD_02202 and ECD_02203 and ECD_02204 and ECD_02205 and ECD_02206 and ECD_02207 and ECD_02208 and ECD_02209 and ECD_02210 and ECD_02211 and ECD_02212 and ECD_02213

19. NADH dehydrogenase (ubiquinone-8 ) (NADH5)
   H+ + NADH + Ubiquinone-8 → Ubiquinol-8 + NAD+  (cytoplasm)
   Genes: ECD_01105

20. NADPH Quinone Reductase (Ubiquinone-8) (NADPHQR2)
   NADPH + H+ + Ubiquinone-8 → Ubiquinol-8 + NADP+  (cytoplasm)
   Genes: ECD_02900

21. NAD transhydrogenase (NADTRHD), EC 1.6.1.1, 1.6.1.2, 1.6.1.3
   NADPH + NAD+ → NADP+ + NADH  (cytoplasm)
   Genes: ECD_03847 or (ECD_01571 and ECD_01572)

22. Nitrate reductase (Ubiquinol-8) (periplasm) (NO3R1pp)
   Ubiquinol-8 [cytoplasm] + 2 H+ [cytoplasm] + Nitrate [cytoplasm] → H2O [cytoplasm] + 2 H+ [periplasm] + Ubiquinone-8 [cytoplasm] + Nitrite [cytoplasm]
   Genes: (ECD_01423 and ECD_01424 and ECD_01425 and ECD_01426) or (ECD_01202 and ECD_01203 and ECD_01204 and ECD_01205)

23. Nitrite Reductase (NADH) (NTRIR2x), EC 1.7.1.15, 1.7.1.4
   5 H+ + 3 NADH + Nitrite → 3 NAD+ + Ammonium + 2 H2O  (cytoplasm)
   Genes: ECD_03216 and ECD_03217

24. Polyphosphate kinase (PPK2)
   Diphosphate + ATP ⇌ ADP + Inorganic triphosphate  (cytoplasm)
   Genes: ECD_02393

25. Polyphosphate kinase (PPK)
   ATP + Phosphate ⇌ Diphosphate + ADP  (cytoplasm)
   Genes: ECD_02393

26. Quinol monooxygenase (Ubiquinol-8) (QMO2)
   Ubiquinol-8 + 2 O2 → 2 H+ + Ubiquinone-8 + 2 Superoxide anion  (cytoplasm)
   Genes: ECD_02901

27. NAD(P) transhydrogenase (periplasm) (THD2pp), EC 1.6.1.1
   NADP+ [cytoplasm] + NADH [cytoplasm] + 2 H+ [periplasm] → NADPH [cytoplasm] + NAD+ [cytoplasm] + 2 H+ [cytoplasm]
   Genes: ECD_01571 and ECD_01572

28. Succinate dehydrogenase (irreversible) (SUCDi)
   Ubiquinone-8 + Succinate → Ubiquinol-8 + Fumarate  (cytoplasm)
   Genes: ECD_00681 and ECD_00682 and ECD_00683 and ECD_00684

29. Thioredoxin reductase (NADPH) (TRDR), EC 1.6.4.5, 1.8.1.9
   NADPH + H+ + Oxidized thioredoxin → NADP+ + Reduced thioredoxin  (cytoplasm)
   Genes: (ECD_03659 and ECD_00892) or (ECD_00892 and ECD_02476)

30. Cytochrome oxidase bd (menaquinol-8: 2 protons) (periplasm) (CYTBD2pp)
   Menaquinol 8 [cytoplasm] + 2 H+ [cytoplasm] + 0.5 O2 [cytoplasm] → H2O [cytoplasm] + 2 H+ [periplasm] + Menaquinone 8 [cytoplasm]
   Genes: ECD_00981 and ECD_00982

31. Formate Dehydrogenase (menaquinone-8) (periplasm) (FDH5pp)
   2 H+ [cytoplasm] + Menaquinone 8 [cytoplasm] + Formate [periplasm] → Menaquinol 8 [cytoplasm] + H+ [periplasm] + CO2 [periplasm]
   Genes: (ECD_01432 and ECD_01433 and ECD_01434) or (ECD_03777 and ECD_03778 and ECD_01432)

32. Dimethyl sulfoxide reductase (Menaquinol 8) (DMSOR1)
   Menaquinol 8 + Dimethyl sulfoxide → H2O + Menaquinone 8 + Dimethyl sulfide  (cytoplasm)
   Genes: ECD_01556 and ECD_01557 and ECD_01558 and ECD_01559

33. Glycerol-3-phosphate dehydrogenase (menaquinone-8) (G3PD6)
   Glycerol 3-phosphate + Menaquinone 8 → Menaquinol 8 + Dihydroxyacetone phosphate  (cytoplasm)
   Genes: ECD_02167 and ECD_02168 and ECD_02169

34. Dimethyl sulfoxide reductase (Menaquinol 8) (periplasm) (DMSOR1pp)
   Menaquinol 8 [cytoplasm] + Dimethyl sulfoxide [periplasm] → H2O [periplasm] + Menaquinone 8 [cytoplasm] + Dimethyl sulfide [periplasm]
   Genes: ECD_01843 and ECD_01844

35. Hydrogenase (menaquinone8: 2 protons) (periplasm) (HYD2pp)
   2 H+ [cytoplasm] + Menaquinone 8 [cytoplasm] + Hydrogen [cytoplasm] → Menaquinol 8 [cytoplasm] + 2 H+ [periplasm]
   Genes: (ECD_00975 and ECD_00976 and ECD_00977) or (ECD_02870 and ECD_02871 and ECD_02872 and ECD_02873)

36. Nitrate reductase (Menaquinol-8) (periplasm) (NO3R2pp)
   Menaquinol 8 [cytoplasm] + 2 H+ [cytoplasm] + Nitrate [cytoplasm] → H2O [cytoplasm] + 2 H+ [periplasm] + Menaquinone 8 [cytoplasm] + Nitrite [cytoplasm]
   Genes: (ECD_01423 and ECD_01424 and ECD_01425 and ECD_01426) or (ECD_01202 and ECD_01203 and ECD_01204 and ECD_01205)

37. L-Lactate dehydrogenase (menaquinone) (L_LACD3), EC 1.1.2.3
   Menaquinone 8 + L-Lactate → Menaquinol 8 + Pyruvate  (cytoplasm)
   Genes: ECD_03463 or (ECD_00262 and ECD_00263 and ECD_00264)

38. Quinol monooxygenase (menaquinol 8) (QMO3)
   Menaquinol 8 + 2 O2 → 2 H+ + Menaquinone 8 + 2 Superoxide anion  (cytoplasm)
   Genes: ECD_02901

39. NADH dehydrogenase (menaquinone-8 & 0 protons) (NADH10)
   H+ + NADH + Menaquinone 8 → Menaquinol 8 + NAD+  (cytoplasm)
   Genes: ECD_01105

40. Trimethylamine N-oxide reductase (menaquinol 8) (TMAOR1)
   Menaquinol 8 + H+ + Trimethylamine N-oxide → H2O + Menaquinone 8 + Trimethylamine  (cytoplasm)
   Genes: ECD_01556 and ECD_01557 and ECD_01558 and ECD_01559

41. NADH dehydrogenase (menaquinone-8 & 3 protons) (periplasm) (NADH17pp), EC 1.6.5.3
   4 H+ [cytoplasm] + NADH [cytoplasm] + Menaquinone 8 [cytoplasm] → Menaquinol 8 [cytoplasm] + NAD+ [cytoplasm] + 3 H+ [periplasm]
   Genes: ECD_02201 and ECD_02202 and ECD_02203 and ECD_02204 and ECD_02205 and ECD_02206 and ECD_02207 and ECD_02208 and ECD_02209 and ECD_02210 and ECD_02211 and ECD_02212 and ECD_02213

42. Trimethylamine N-oxide reductase (menaquinol 8) (periplasm) (TMAOR1pp)
   Menaquinol 8 [cytoplasm] + H+ [periplasm] + Trimethylamine N-oxide [periplasm] → H2O [periplasm] + Menaquinone 8 [cytoplasm] + Trimethylamine [periplasm]
   Genes: (ECD_00999 and ECD_01000) or (ECD_01843 and ECD_01844)

43. NADPH Quinone Reductase (Menaquinone-8) (NADPHQR3)
   NADPH + H+ + Menaquinone 8 → NADP+ + Menaquinol 8  (cytoplasm)
   Genes: ECD_02900

44. Dimethyl sulfoxide reductase (Demethylmenaquinol 8) (periplasm) (DMSOR2pp)
   2-Demethylmenaquinol 8 [cytoplasm] + Dimethyl sulfoxide [periplasm] → H2O [periplasm] + Dimethyl sulfide [periplasm] + 2-Demethylmenaquinone 8 [cytoplasm]
   Genes: ECD_01843 and ECD_01844

45. Glycerol-3-phosphate dehydrogenase (demethylmenaquinone-8) (G3PD7), EC 1.1.99.5
   Glycerol 3-phosphate + 2-Demethylmenaquinone 8 → 2-Demethylmenaquinol 8 + Dihydroxyacetone phosphate  (cytoplasm)
   Genes: ECD_02167 and ECD_02168 and ECD_02169

46. Trimethylamine N-oxide reductase (demethylmenaquinol 8) (periplasm) (TMAOR2pp)
   2-Demethylmenaquinol 8 [cytoplasm] + H+ [periplasm] + Trimethylamine N-oxide [periplasm] → H2O [periplasm] + 2-Demethylmenaquinone 8 [cytoplasm] + Trimethylamine [periplasm]
   Genes: (ECD_00999 and ECD_01000) or (ECD_01843 and ECD_01844)

47. Hydrogenase (Demethylmenaquinone-8: 2 protons) (periplasm) (HYD3pp), EC 1.18.99.1
   2 H+ [cytoplasm] + 2-Demethylmenaquinone 8 [cytoplasm] + Hydrogen [cytoplasm] → 2-Demethylmenaquinol 8 [cytoplasm] + 2 H+ [periplasm]
   Genes: (ECD_00975 and ECD_00976 and ECD_00977) or (ECD_02870 and ECD_02871 and ECD_02872 and ECD_02873)

48. NADH dehydrogenase (demethylmenaquinone-8 & 3 protons) (periplasm) (NADH18pp), EC 1.6.5.3
   4 H+ [cytoplasm] + NADH [cytoplasm] + 2-Demethylmenaquinone 8 [cytoplasm] → 2-Demethylmenaquinol 8 [cytoplasm] + NAD+ [cytoplasm] + 3 H+ [periplasm]
   Genes: ECD_02201 and ECD_02202 and ECD_02203 and ECD_02204 and ECD_02205 and ECD_02206 and ECD_02207 and ECD_02208 and ECD_02209 and ECD_02210 and ECD_02211 and ECD_02212 and ECD_02213

49. NADH dehydrogenase (demethylmenaquinone-8 & 0 protons) (NADH9)
   H+ + NADH + 2-Demethylmenaquinone 8 → 2-Demethylmenaquinol 8 + NAD+  (cytoplasm)
   Genes: ECD_01105

50. NADPH Quinone Reductase (2-Demethylmenaquinone-8) (NADPHQR4)
   NADPH + H+ + 2-Demethylmenaquinone 8 → 2-Demethylmenaquinol 8 + NADP+  (cytoplasm)
   Genes: ECD_02900

Genes: ECD_03620, ECD_03621, ECD_03622, ECD_03615, ECD_03616, ECD_03617, ECD_03618, ECD_03619, ECD_03623, caiB, ECD_00041, ECD_00040, ECD_00981, ECD_00982, ECD_00692, ECD_00693, ECD_00380, ECD_00381, ECD_00382, ECD_00383, ECD_01556, ECD_01557, ECD_01558, ECD_01559, ECD_01843, ECD_01844, ECD_03777, ECD_03778, ECD_01432, ECD_01433, ECD_01434, ECD_02167, ECD_02168, ECD_02169, ECD_03277, ECD_00123, ECD_00804, ECD_00975, ECD_00976, ECD_00977, ECD_02870, ECD_02871, ECD_02872, ECD_02873, ECD_02569, ECD_02570, ECD_02571, ECD_02572, ECD_02573, ECD_02574, ECD_03463, ECD_00262, ECD_00263, ECD_00264, ECD_02063, ECD_01105, ECD_02201, ECD_02202, ECD_02203, ECD_02204, ECD_02205, ECD_02206, ECD_02207, ECD_02208, ECD_02209, ECD_02210, ECD_02211, ECD_02212, ECD_02213, ECD_02900, ECD_03847, ECD_01571, ECD_01572, ECD_01423, ECD_01424, ECD_01425, ECD_01426, ECD_01202, ECD_01203, ECD_01204, ECD_01205, ECD_03216, ECD_03217, ECD_02393, ECD_00876, ECD_02901, ECD_00681, ECD_00682, ECD_00683, ECD_00684, ECD_00999, ECD_01000, ECD_03659, ECD_00892, ECD_02476